Taurine and hypotaurine metabolism - Yersinia hibernica LC20
KEGG pathway yel00430
Organism: Yersinia hibernica LC20 (Prokaryotes > Bacteria > Enterobacteria > Yersinia)
Genes are placed on KEGG's reference pathway by orthology. The organism may not use every step.
Only part of this genome's gene assignments is listed here.
Class: Metabolism > Metabolism of other amino acids

## Phosphate acetyltransferase-acetate kinase pathway, acetyl-CoA => acetate (module M00579, complete in this genome)
1) Acetyl-CoA <=> Acetyl phosphate. Acetyl-CoA + Orthophosphate <=> CoA + Acetyl phosphate (R00230, EC 2.3.1.8). Catalysed by phosphate acetyltransferase: LC20_03708.
2) Acetyl phosphate <=> Acetate. ATP + Acetate <=> ADP + Acetyl phosphate (R00315, EC 2.7.2.1). Catalysed by acetate kinase: LC20_03706.

## Further reactions
* L-Cysteate => Taurine. L-Cysteate <=> Taurine + CO2 (R01682, EC 4.1.1.15). Catalysed by glutamate decarboxylase: LC20_00861.
* Taurine => Aminoacetaldehyde + Sulfite. Taurine + 2-Oxoglutarate + Oxygen <=> Sulfite + Aminoacetaldehyde + Succinate + CO2 (R05320, EC 1.14.11.17). Catalysed by taurine dioxygenase: LC20_00313.
* 3-Sulfino-L-alanine => Hypotaurine. 3-Sulfino-L-alanine <=> Hypotaurine + CO2 (R02466, EC 4.1.1.15). Catalysed by glutamate decarboxylase: LC20_00861.

## Modules complete in this genome
* Phosphate acetyltransferase-acetate kinase pathway, acetyl-CoA => acetate (M00579)
